Nostoc-punctiforme (paromita98/RECONSTRUCTION-OF-GENOME-SCALE-METABOLIC-MODEL): FOLATE-SYN-GS1
Organism: Nostoc punctiforme
21 reactions and 7 genes.

reaction | equation | compartment | EC | gene rule | PMID
rxn00299_c0: GTP 7,8-8,9-dihydrolase | H2O + GTP → 2 H+ + Formate + 7,8-Dihydroneopterin 3'-triphosphate | cytosol | 3.5.4.16 | NC_010628_1_2093842_2093303 | -
rxn03419_c0: formamidopyrimidine nucleoside triphosphate amidohydrolase | H2O + Formamidopyrimidine nucleoside triphosphate ⇌ H+ + Formate + 2,5-Diaminopyrimidine nucleoside triphosphate | cytosol | 3.5.4.16 | NC_010628_1_2093842_2093303 | -
rxn03421_c0: 2,5-Diaminopyrimidine nucleoside triphosphate mutase | 2,5-Diaminopyrimidine nucleoside triphosphate ⇌ 2,5-Diamino-6-(5'-triphosphoryl-3',4'-trihydroxy-2'-oxopentyl)- amino-4-oxopyrimidine | cytosol | 3.5.4.16 | NC_010628_1_2093842_2093303 | -
rxn03174_c0: 2-Amino-4-hydroxy-6-(erythro-1,2,3-trihydroxypropyl) dihydropteridine triphosphate hydrolase | 2,5-Diamino-6-(5'-triphosphoryl-3',4'-trihydroxy-2'-oxopentyl)- amino-4-oxopyrimidine → H2O + 7,8-Dihydroneopterin 3'-triphosphate | cytosol | 3.5.4.16 | NC_010628_1_2093842_2093303 | -
rxn03167_c0: 2-Amino-4-hydroxy-6-(erythro-1,2,3-trihydroxypropyl) dihydropteridine triphosphate phosphohydrolase (alkaline optimum) | 3 H2O + 7,8-Dihydroneopterin 3'-triphosphate → 3 Phosphate + 2 H+ + Dihydroneopterin | cytosol | 3.1.3.1 | NC_010628_1_1111771_1112565 or NC_010628_1_1190062_1190964 or NC_010628_1_1496413_1494581 or NC_010628_1_1599687_1601207 or NC_010628_1_351137_349569 | -
rxn02504_c0: 2-amino-4-hydroxy-6-(D-erythro-1,2,3-trihydroxypropyl)-7,8-dihydropteridine glycolaldehyde-lyase | Dihydroneopterin → Glycolaldehyde + 6-hydroxymethyl dihydropterin | cytosol | 4.1.2.25 | - | -
rxn02200_c0: 2-amino-4-hydroxy-6-hydroxymethyl-7,8-dihydropteridine:4-aminobenzoate 2-amino-4-hydroxydihydropteridine-6-methenyltransferase | ABEE + 6-hydroxymethyl dihydropterin → H2O + Dihydropteroate | cytosol | 2.5.1.15 | - | -
rxn01603_c0: 7,8-dihydropteroate:L-glutamate ligase (ADP-forming) | ATP + L-Glutamate + Dihydropteroate → Phosphate + H+ + ADP + Dihydrofolate | cytosol | 6.3.2.12 | NC_010628_1_6198262_6199539 | -
rxn00684_c0: 5,6,7,8-Tetrahydrofolate:NAD+ oxidoreductase | NAD + Tetrahydrofolate ⇌ H+ + NADH + Dihydrofolate | cytosol | 1.5.1.3, 1.5.1.4 | - | -
rxn00686_c0: 5,6,7,8-Tetrahydrofolate:NADP+ oxidoreductase | NADP + Tetrahydrofolate ⇌ H+ + NADPH + Dihydrofolate | cytosol | 1.5.1.3, 1.5.1.4 | - | -
rxn01601_c0: Dihydrofolate:NAD+ oxidoreductase | NAD + Dihydrofolate ⇌ H+ + NADH + Folate | cytosol | 1.5.1.3, 1.5.1.4 | - | -
rxn01602_c0: Dihydrofolate:NADP+ oxidoreductase | H+ + NADPH + Folate → NADP + Dihydrofolate | cytosol | 1.5.1.3, 1.5.1.4 | - | -
rxn12649_c0: 5,6,7,8-tetrahydrofolate:NADP+ oxidoreductase | 2 H+ + 2 NADPH + Folate → 2 NADP + Tetrahydrofolate | cytosol | 1.5.1.3, 1.5.1.4 | - | -
rxn14120_c0: 5,6,7,8-Tetrahydrofolate:NAD+ oxidoreductase | 2 H+ + 2 NADH + Folate → 2 NAD + Tetrahydrofolate | cytosol | 1.5.1.3, 1.5.1.4 | - | -
rxn00302_c0: GTP 8,9-hydrolase | H2O + GTP → H+ + Formamidopyrimidine nucleoside triphosphate | cytosol | 3.5.4.16 | NC_010628_1_2093842_2093303 | -
rxn00743_c0: Glycerone phosphate phosphohydrolase (alkaline optimum) | H2O + Glycerone-phosphate → Phosphate + Glycerone | cytosol | 3.1.3.1 | NC_010628_1_1111771_1112565 or NC_010628_1_1190062_1190964 or NC_010628_1_1496413_1494581 or NC_010628_1_1599687_1601207 or NC_010628_1_351137_349569 | -
rxn01210_c0: 10-Formyltetrahydrofolate:L-glutamate ligase (ADP-forming) | ATP + L-Glutamate + 10-Formyltetrahydrofolate → Phosphate + H+ + ADP + 10-Formyl-THF-L-glutamate | cytosol | 6.3.2.12 | NC_010628_1_6198262_6199539 | -
rxn01539_c0: thiamin monophosphate phosphohydrolase | H2O + Thiamine phosphate → Phosphate + Thiamin | cytosol | 3.1.3.1 | NC_010628_1_1111771_1112565 or NC_010628_1_1190062_1190964 or NC_010628_1_1496413_1494581 or NC_010628_1_1599687_1601207 or NC_010628_1_351137_349569 | -
rxn02166_c0: 4-Nitrophenyl phosphate phosphohydrolase | H2O + 4-Nitrophenyl phosphate → Phosphate + PNP | cytosol | 3.1.3.1 | NC_010628_1_1111771_1112565 or NC_010628_1_1190062_1190964 or NC_010628_1_1496413_1494581 or NC_010628_1_1599687_1601207 or NC_010628_1_351137_349569 | -
rxn02201_c0: 2-amino-4-hydroxy-6-hydroxymethyl-7,8-dihydropteridine-diphosphate:4-aminobenzoate 2-amino-4-hydroxydihydropteridine-6-methenyltransferase | ABEE + 2-Amino-4-hydroxy-6-hydroxymethyl-7-8-dihydropteridinediphosphate → PPi + H+ + Dihydropteroate | cytosol | 2.5.1.15 | - | -
rxn25123_c0: alkaline phosphatase | H2O + ethylphosphate → Phosphate + Ethanol | cytosol | 3.1.3.1 | NC_010628_1_1111771_1112565 or NC_010628_1_1190062_1190964 or NC_010628_1_1496413_1494581 or NC_010628_1_1599687_1601207 or NC_010628_1_351137_349569 | -